ArabidopsisCoreModel (emilpaulitz/PCM): Alternate Carbon Metabolism
Organism: Arabidopsis thaliana
19 reactions and 18 genes.
The model file names no subsystems; reactions are grouped by the subsystem or pathway that their identifiers have in BiGG, VMH, KEGG or MetaCyc, so a group may be only a fragment of its pathway.

- H+ + NADH + D-Glyceraldehyde <-> NAD+ + Glycerol in the chloroplast. alcohol dehydrogenase (glycerol) (EC 1.1.1.1), encoded by sll0990.
- NAD+ + Glycerol <-> H+ + NADH + Glycerone in the chloroplast. Glycerol dehydrogenase (EC 1.1.1.6), encoded by slr1167.
- ATP + Glycerol -> H+ + ADP + sn-Glycerol 3-phosphate in the chloroplast. glycerol kinase (EC 2.7.1.30), encoded by slr1672.
- NAD+ + sn-Glycerol 3-phosphate <-> H+ + Dihydroxyacetone phosphate + NADH in the chloroplast. glycerol-3-phosphate dehydrogenase (NAD) (EC 1.1.1.94), encoded by slr1755.
- H2O + Cytidine -> D-Ribose + Cytosine in the chloroplast. Cytidine hydrolase (EC 3.2.2.8), no gene assigned.
- ATP + D-Ribose -> H+ + ADP + D-Ribose 5-phosphate in the chloroplast. ribokinase (EC 2.7.1.15), no gene assigned.
- alpha-D-Ribose 1-phosphate <-> D-Ribose 5-phosphate in the chloroplast. phosphopentomutase (EC 5.4.2.7), encoded by sll1758.
- ATP + Deoxyribose -> H+ + ADP + 2-Deoxy-D-ribose 5-phosphate in the chloroplast. Deoxyribokinase (EC 2.7.1.15), no gene assigned.
- 2-Deoxy-D-ribose 5-phosphate <-> D-Glyceraldehyde 3-phosphate + Acetaldehyde in the chloroplast. deoxyribose-phosphate aldolase (EC 4.1.2.4), encoded by sll1776.
- ATP + D-Fructose <-> H+ + ADP + D-Fructose 6-phosphate in the chloroplast. D-fructokinase // D-fructose(D-mannose)kinase // fructokinase // fructokinase (phosphorylating) (EC 2.7.1.1), encoded by slr1448.
- D-Mannose 6-phosphate <-> D-Fructose 6-phosphate in the chloroplast. mannose-6-phosphate isomerase (EC 5.4.2.8), encoded by slr0493.
- H+ + NADH + L-Lactaldehyde <-> NAD+ + (S)-Propane-1,2-diol in the chloroplast. lacaldehyde reductase (S-propane-1,2-diol forming) (EC 1.1.1.77), encoded by slr0091.
- ATP + D-Tagatose 6-phosphate -> H+ + ADP + D-Tagatose 1,6-biphosphate in the chloroplast. Phosphofructokinase (2) (EC 2.7.1.11), encoded by sll1196.
- H2O + 2-Phosphoglycolate -> Orthophosphate + Glycolate in the chloroplast. Phosphoglycolate phosphatase (EC 3.1.3.18), encoded by sll1349 or slr0458 or slr1762.
- D-Mannose 1-phosphate <-> D-Mannose 6-phosphate in the chloroplast. phosphomannomutase (EC 5.4.2.8), encoded by sll1496 or slr1334.
- H+ + NADH + 2-Hydroxy-3-oxopropanoate <-> NAD+ + Glycerate in the chloroplast. tartronate semialdehyde reductase (EC 1.1.1.60), encoded by slr0229.
- UDP-glucose <-> UDP-alpha-D-galactose in the chloroplast. UDPglucose 4-epimerase (EC 5.1.3.2), encoded by sll0244.
- UDP-glucose + alpha-D-Galactose 1-phosphate <-> UDP-alpha-D-galactose + D-Glucose 1-phosphate in the chloroplast. UDPglucose--hexose-1-phosphate uridylyltransferase (EC 2.7.7.12), no gene assigned.
- D-Glucose 1-phosphate <-> D-Glucose 6-phosphate in the chloroplast. phosphoglucomutase (EC 5.4.2.2), encoded by sll0726.